Peptidoglycan biosynthesis in Cyanothece sp. (strain PCC 8802)
Subsystem of Path2Models BMID000000141964, a genome-scale metabolic model of Cyanothece sp. (strain PCC 8802). It holds 14 reactions and 20 genes.
The model assigns no subsystems; reactions are grouped by the KEGG pathway of their KEGG reaction, so a group may be only a fragment of its pathway. Arrows are two-way because the pipeline did not curate directions.

reaction | equation | compartment | EC | gene rule | PMID
MNXR5251_i: UDP-N-acetylmuramoyl-L-alanyl-D-glutamyl-meso-2,6-diaminoheptanedioate:D-alanyl-D-alanine ligase(ADP-forming) | H(+) + UDP-N-acetylmuramoyl-L-alanyl-D-glutamyl-6-carboxy-L-lysyl-D-alanyl-D-alanine + ADP + phosphate <=> UDP-N-acetylmuramoyl-L-alanyl-D-gamma-glutamyl-meso-2,6-diaminoheptanedioate(4-) + ATP + D-alanyl-D-alanine | intracellular | 6.3.2.10, 6.3.2.15 | Cyan8802_2422 or MetaCyc_GJC3_2440_MONOMER | -
MNXR614_i: D-alanine:D-alanine ligase (ADP-forming) | H(+) + D-alanyl-D-alanine + ADP + phosphate <=> 2 D-alanine zwitterion + ATP | intracellular | 6.3.2.4 | Cyan8802_2763 or MetaCyc_GJC3_2787_MONOMER | -
MNXR56012_i: UDP-N-acetylmuramoyl-L-alanyl-D-glutamyl-L-lysine:alanyl-D-alanine ligase (ADP-forming) | H(+) + ADP + UDP-N-acetyl-alpha-D-muramoyl-L-alanyl-gamma-D-glutamyl-L-lysyl-D-alanyl-D-alanine + phosphate <=> ATP + D-alanyl-D-alanine + UDP-N-acetylmuramoyl-L-alanyl-D-gamma-glutamyl-L-lysine(3-) | intracellular | 6.3.2.10 | Cyan8802_2422 | -
MNXR5186_i: UDP-N-acetylmuramoyl-L-alanyl-D-glutamate:(L)-meso-2,6-diaminoheptanedioate gamma-ligase (ADP-forming) | H(+) + UDP-N-acetylmuramoyl-L-alanyl-D-gamma-glutamyl-meso-2,6-diaminoheptanedioate(4-) + ADP + phosphate <=> ATP + meso-2,6-diaminopimelic acid dizwitterion + UDP-N-acetylmuramoyl-L-alanyl-D-glutamate(4-) | intracellular | 6.3.2.13 | Cyan8802_0277 or MetaCyc_GJC3_278_MONOMER | -
MNXR5205_i: UDP-N-acetylmuramoyl-L-alanine:D-glutamate ligase(ADP-forming) | H(+) + ADP + phosphate + UDP-N-acetylmuramoyl-L-alanyl-D-glutamate(4-) <=> UDP-N-acetylmuramoyl-L-alaninate(3-) + ATP + D-glutamate | intracellular | 6.3.2.9 | Cyan8802_3818 or MetaCyc_GJC3_3865_MONOMER | -
MNXR55986_i: UDP-N-acetylmuramate:L-alanine ligase (ADP-forming) | H(+) + UDP-N-acetylmuramoyl-L-alaninate(3-) + ADP + phosphate <=> ATP + L-alanine zwitterion + UDP-N-acetyl-alpha-D-muramate | intracellular | 6.3.2.8 | Cyan8802_3550 or MetaCyc_GJC3_3588_MONOMER | -
MNXR56251_i: UDP-N-acetylmuramate:NADP+ oxidoreductase | H(+) + NADH(2-) + UDP-N-acetyl-3-O-(1-carboxylatovinyl)-alpha-D-glucosamine <=> UDP-N-acetyl-alpha-D-muramate + NAD(+) | intracellular | 1.1.1.158 | Cyan8802_3551 | -
MNXR55988_i: UDP-N-acetylmuramate:NADP+ oxidoreductase | H(+) + UDP-N-acetyl-3-O-(1-carboxylatovinyl)-alpha-D-glucosamine + NADPH <=> NADP(+) + UDP-N-acetyl-alpha-D-muramate | intracellular | 1.1.1.158 | Cyan8802_3551 or MetaCyc_GJC3_3589_MONOMER | -
MNXR56541_i: undecaprenyl-diphosphate phosphohydrolase | H2O + Undecaprenyl diphosphate <=> H(+) + ditrans,octacis-undecaprenyl phosphate + phosphate | intracellular | 3.6.1.27 | Cyan8802_3232 or MetaCyc_GJC3_3265_MONOMER | -
MNXR59903_i: UDPMurAc(oyl-L-Ala-D-gamma-Glu-L-Lys-D-Ala-D-Ala):undecaprenyl-phosphate phospho-N-acetylmuramoyl-pentapeptide-transferase | undecaprenyldiphosphonato-N-acetylmuramoyl-L-alanyl-D-gamma-glutamyl-L-lysyl-D-alanyl-D-alanine + UMP(2-) <=> UDP-N-acetyl-alpha-D-muramoyl-L-alanyl-gamma-D-glutamyl-L-lysyl-D-alanyl-D-alanine + ditrans,octacis-undecaprenyl phosphate | intracellular | 2.7.8.13 | Cyan8802_4427 | -
MNXR36199_i: UDP-N-acetylmuramoyl-L-alanyl-gamma-D-glutamyl-meso-2,6-diaminopimeloyl-D-alanyl-D-alanine:undecaprenyl-phosphate phospho-N-acetylmuramoyl-pentapeptide-transferase | UDP-N-acetylmuramoyl-L-alanyl-D-glutamyl-6-carboxy-L-lysyl-D-alanyl-D-alanine + ditrans,octacis-undecaprenyl phosphate <=> N-acetylmuramoyl-L-alanyl-D-glutamyl-meso-2,6-diaminopimelyl-D-alanyl-D-alanine-diphosphoundecaprenol + UMP(2-) | intracellular | 2.7.8.13 | Cyan8802_4427 or MetaCyc_GJC3_4477_MONOMER | -
MNXR55985_i: UDP-N-acetyl-D-glucosamine:undecaprenyl-diphospho-N-acetylmuramoyl-L-alanyl-gamma-D-glutamyl-meso-2,6-diaminopimeloyl-D-alanyl-D-alanine 4-beta-N-acetylglucosaminlytransferase | H(+) + N-acetylmuramoyl-L-alanyl-D-glutamyl-meso-2,6-diaminopimelyl-D-alanyl-D-alanine-diphosphoundecaprenyl-N-acetylglucosamine + UDP <=> N-acetylmuramoyl-L-alanyl-D-glutamyl-meso-2,6-diaminopimelyl-D-alanyl-D-alanine-diphosphoundecaprenol + UDP-N-acetyl-alpha-D-glucosamine(2-) | intracellular | 2.4.1.227 | Cyan8802_4157 or MetaCyc_GJC3_4206_MONOMER | -
MNXR55980_i: Phosphoenolpyruvate:UDP-N-acetyl-D-glucosamine 1-carboxyvinyl-transferase | UDP-N-acetyl-alpha-D-glucosamine(2-) + phosphoenolpyruvate <=> UDP-N-acetyl-3-O-(1-carboxylatovinyl)-alpha-D-glucosamine + phosphate | intracellular | 2.5.1.7 | Cyan8802_3146 or MetaCyc_GJC3_3176_MONOMER | -
MNXR55984_i: UDP-N-acetyl-D-glucosamine:N-acetyl-alpha-D-muramyl(oyl-L-Ala-gamma-D-Glu-L-Lys-D-Ala-D-Ala)-diphosphoundecaprenol 4-beta-N-acetylglucosaminlytransferase | H(+) + undecaprenyldiphosphonato-N-acetyl-(N-acetylglucosaminyl)muramoyl-L-alanyl-gamma-D-glutamyl-L-lysyl-D-alanyl-D-alanine + UDP <=> undecaprenyldiphosphonato-N-acetylmuramoyl-L-alanyl-D-gamma-glutamyl-L-lysyl-D-alanyl-D-alanine + UDP-N-acetyl-alpha-D-glucosamine(2-) | intracellular | 2.4.1.227 | Cyan8802_4157 or MetaCyc_GJC3_4206_MONOMER | -

Genes: Cyan8802_2422, MetaCyc_GJC3_2440_MONOMER, Cyan8802_0277, MetaCyc_GJC3_278_MONOMER, Cyan8802_3550, MetaCyc_GJC3_3588_MONOMER, Cyan8802_3818, MetaCyc_GJC3_3865_MONOMER, Cyan8802_2763, MetaCyc_GJC3_2787_MONOMER, Cyan8802_3146, MetaCyc_GJC3_3176_MONOMER, Cyan8802_3551, MetaCyc_GJC3_3589_MONOMER, Cyan8802_3232, MetaCyc_GJC3_3265_MONOMER, Cyan8802_4157, MetaCyc_GJC3_4206_MONOMER, Cyan8802_4427, MetaCyc_GJC3_4477_MONOMER